A KEGG organism pathway
Organism: Streptomyces reticuli (Prokaryotes > Bacteria > Actinomycetota > Streptomyces) (part 7 of 10)
Derived from the reference map by orthology, which does not show that the pathway is active here.

Further reactions:
* D-Ribose 5-phosphate <=> 5-Phospho-alpha-D-ribose 1-diphosphate. ATP + D-Ribose 5-phosphate <=> AMP + 5-Phospho-alpha-D-ribose 1-diphosphate (R01049, EC 2.7.6.1). Catalysed by ribose-phosphate pyrophosphokinase: prs (TUE45_04531).
* D-Ribose 5-phosphate + D-Glyceraldehyde 3-phosphate + L-Glutamine <=> Pyridoxal phosphate. D-Ribose 5-phosphate + D-Glyceraldehyde 3-phosphate + L-Glutamine <=> Pyridoxal phosphate + L-Glutamate + 3 H2O + Orthophosphate (R10089, EC 4.3.3.6). Catalysed by pyridoxal 5'-phosphate synthase pdxS subunit: pdxS (TUE45_01926); pyridoxal 5'-phosphate synthase pdxT subunit: pdxT (TUE45_01925).
* 2-Oxoadipate <=> Glutaryl-CoA. 2-Oxoadipate + CoA + NAD+ <=> Glutaryl-CoA + CO2 + NADH + H+ (R01933, EC 1.2.1.-). Catalysed by dihydrolipoyl dehydrogenase: pdhD, lpd.
* Cadaverine <=> N-Hydroxycadaverine. Cadaverine + FADH2 + Oxygen <=> N-Hydroxycadaverine + FAD + H2O (R13598, EC 1.14.13.-). Catalysed by putrescine/cadaverine/1,3-diaminopropane N-hydroxylase: iucD_1 (TUE45_02530), iucD_2 (TUE45_03398).
* N-Hydroxycadaverine <=> N1-Hydroxy-N1-succinylcadaverine. N-Hydroxycadaverine + Succinyl-CoA <=> N1-Hydroxy-N1-succinylcadaverine + CoA (R13599, EC 2.3.1.-). Catalysed by hydroxycadaverine acyltransferase: iucB_1 (TUE45_03399).
* Malonyl-[acyl-carrier protein] + Hexadecanoyl-[acp] <=> 3-Oxostearoyl-[acp]. Hexadecanoyl-[acp] + Malonyl-[acyl-carrier protein] <=> 3-Oxostearoyl-[acp] + Acyl-carrier protein + CO2 (R07762, EC 2.3.1.179). Catalysed by 3-oxoacyl-[acyl-carrier-protein] synthase II: ppsA_1, fabF_2.
* 3-Oxostearoyl-[acp] <=> (3R)-3-Hydroxyoctadecanoyl-[acyl-carrier protein]. 3-Oxostearoyl-[acp] + NADPH + H+ <=> (3R)-3-Hydroxyoctadecanoyl-[acyl-carrier protein] + NADP+ (R07763, EC 1.1.1.100). Catalysed by 3-oxoacyl-[acyl-carrier protein] reductase: fabG_4, bdcA_1, fabG_8, fabG_9, novJ, fabG1, fabG_11, fabG_16, fabG_18, bdcA_2.
* Retinol <=> Retinal. Retinol + NAD+ <=> Retinal + NADH + H+ (R02124, EC 1.1.1.1). Catalysed by S-(hydroxymethyl)glutathione dehydrogenase / alcohol dehydrogenase: TUE45_02169, adhD_1 (TUE45_02893); alcohol dehydrogenase, propanol-preferring: TUE45_pSRTUE45c_0069 (TUE45_pSRc_0069).
* CoA <=> Acyl-carrier protein. CoA + Apo-[acyl-carrier protein] <=> Adenosine 3',5'-bisphosphate + Acyl-carrier protein (R01625, EC 2.7.8.7, 2.7.8.-). Catalysed by holo-[acyl-carrier protein] synthase: acpS (TUE45_05256); enterobactin synthetase component D / holo-[acyl-carrier protein] synthase: npt (TUE45_07225); 4'-phosphopantetheinyl transferase: TUE45_pSRTUE45c_0393 (TUE45_pSRc_0393).
* Hexadecanoyl-[acp] <=> Hexadecenoyl-[acyl-carrier protein]. Hexadecanoyl-[acp] + 2 Reduced ferredoxin + Oxygen + 2 H+ <=> Hexadecenoyl-[acyl-carrier protein] + 2 Oxidized ferredoxin + 2 H2O (R08161, EC 1.14.19.2). Catalysed by acyl-[acyl-carrier protein] desaturase: desA1 (TUE45_07262).
* Acetoacetyl-CoA <=> Acetoacetate. Succinyl-CoA + Acetoacetate <=> Succinate + Acetoacetyl-CoA (R00410, EC 2.8.3.5). Catalysed by 3-oxoacid CoA-transferase subunit A: scoA (TUE45_07252); 3-oxoacid CoA-transferase subunit B: scoB (TUE45_07251).
* Acetoacetyl-CoA <=> Acetoacetate. ATP + Acetoacetate + CoA <=> AMP + Diphosphate + Acetoacetyl-CoA (R01357, EC 6.2.1.16). Catalysed by acetoacetyl-CoA synthetase: acsA_1 (TUE45_01792).
* Acetoacetyl-CoA <=> (S)-3-Hydroxybutanoyl-CoA. (S)-3-Hydroxybutanoyl-CoA + NADP+ <=> Acetoacetyl-CoA + NADPH + H+ (R01976, EC 1.1.1.157). Catalysed by 3-hydroxybutyryl-CoA dehydrogenase: fadB2, paaH, mmgB_1, mmgB_2.
* (S)-3-Hydroxybutanoyl-CoA <=> (R)-3-Hydroxybutanoyl-CoA (R03276, EC 5.1.2.3). Catalysed by 3-hydroxyacyl-CoA dehydrogenase / enoyl-CoA hydratase / 3-hydroxybutyryl-CoA epimerase: fadJ_2.
* Butanoyl-CoA <=> Crotonoyl-CoA. Butanoyl-CoA + NADP+ <=> Crotonoyl-CoA + NADPH + H+ (R09738, EC 1.3.1.86). Catalysed by crotonyl-CoA reductase: ccr_1 (TUE45_01107), ccr_2 (TUE45_07075).
* Crotonoyl-CoA <=> Butanoyl-CoA. Butanoyl-CoA + NAD+ <=> Crotonoyl-CoA + NADH + H+ (R01171, EC 1.3.1.44). Catalysed by enoyl-[acyl-carrier protein] reductase / trans-2-enoyl-CoA reductase (NAD+): TUE45_pSRTUE45c_0278.
* 3-Oxopropanoate <=> beta-Alanine. beta-Alanine + 2-Oxoglutarate <=> 3-Oxopropanoate + L-Glutamate (R00908, EC 2.6.1.19, 2.6.1.55). Catalysed by 4-aminobutyrate aminotransferase: davT_2; 4-aminobutyrate aminotransferase / (S)-3-amino-2-methylpropionate transaminase / 5-aminovalerate transaminase: gabT; taurine---2-oxoglutarate transaminase: davT_1 (TUE45_04106).
* Propanoyl-CoA <=> Propanoyl phosphate. Propanoyl-CoA + Orthophosphate <=> Propanoyl phosphate + CoA (R00921, EC 2.3.1.8). Catalysed by phosphate acetyltransferase: pta.
* Methylmalonate <=> (R)-Methylmalonyl-CoA. Methylmalonate + CoA + ATP <=> (R)-Methylmalonyl-CoA + AMP + Diphosphate (R03383, EC 6.2.1.-). Catalysed by malonyl-CoA/methylmalonyl-CoA synthetase: lcfB_3 (TUE45_03018).
* Propanoyl-CoA <=> 2-Methylacetoacetyl-CoA. Propanoyl-CoA + Acetyl-CoA <=> CoA + 2-Methylacetoacetyl-CoA (R00927, EC 2.3.1.16). Catalysed by acetyl-CoA acyltransferase: pcaF_1, fadA_2, fadA_1, paaJ.
* Propanoyl-CoA <=> Enzyme N6-(S-propyldihydrolipoyl)lysine. Propanoyl-CoA + Enzyme N6-(dihydrolipoyl)lysine <=> CoA + Enzyme N6-(S-propyldihydrolipoyl)lysine (R10998, EC 2.3.1.168). Catalysed by 2-oxoisovalerate dehydrogenase E2 component (dihydrolipoyl transacylase): bkdB_2, pdhC.
* 2,5-Dichloro-4-oxohex-2-enedioate <=> 2,5-Dichloro-carboxymethylenebut-2-en-4-olide. 2,5-Dichloro-carboxymethylenebut-2-en-4-olide + H2O <=> 2,5-Dichloro-4-oxohex-2-enedioate (R06835, EC 3.1.1.45). Catalysed by carboxymethylenebutenolidase: clcD (TUE45_00833), clcD (TUE45_pSRc_0600).
* Fumarate <=> L-Aspartate. L-Aspartate <=> Fumarate + Ammonia (R00490, EC 4.3.1.1). Catalysed by aspartate ammonia-lyase: aspA (TUE45_01065).
* L-Glutamate <=> L-Glutamine. L-Glutamine + H2O <=> L-Glutamate + Ammonia (R00256, EC 3.5.1.2, 6.3.5.5). Catalysed by glutaminase: glsA (TUE45_01064); carbamoyl-phosphate synthase large subunit: carB_1, carB_2; carbamoyl-phosphate synthase small subunit: carA_1, carA_2; phosphoribosylformylglycinamidine synthase subunit PurQ / glutaminase: purQ.
* L-Glutamate <=> D-Glutamate (R00260, EC 5.1.1.3). Catalysed by glutamate racemase: murI (TUE45_01376).
* 2-Oxoglutarate <=> L-Glutamate. 2 L-Glutamate + NADP+ <=> L-Glutamine + 2-Oxoglutarate + NADPH + H+ (R00114, EC 1.4.1.13). Catalysed by glutamate synthase (NADPH) large chain: gltB_3; glutamate synthase (NADPH) small chain: gltB_1, gltB_2.
* L-Glutamate <=> (S)-1-Pyrroline-5-carboxylate. (S)-1-Pyrroline-5-carboxylate + NAD+ + 2 H2O <=> L-Glutamate + NADH + H+ (R00707, EC 1.2.1.88). Catalysed by 1-pyrroline-5-carboxylate dehydrogenase: rocA1.
* 2-Oxoglutarate <=> L-Glutamate. L-Glutamate + NAD+ + H2O <=> 2-Oxoglutarate + Ammonia + NADH + H+ (R00243, EC 1.4.1.2, 1.4.1.3). Catalysed by glutamate dehydrogenase (NAD(P)+): rocG; glutamate dehydrogenase: gdhB (TUE45_03585).
* Glycine + 2-Oxoglutarate <=> Glyoxylate + L-Glutamate. Glycine + H2O + Oxygen <=> Glyoxylate + Ammonia + Hydrogen peroxide (R00366, EC 1.4.3.3). Catalysed by D-amino-acid oxidase: TUE45_07281.
* Glyoxylate <=> 2-Hydroxy-3-oxopropanoate. 2 Glyoxylate <=> 2-Hydroxy-3-oxopropanoate + CO2 (R00013, EC 4.1.1.47). Catalysed by tartronate-semialdehyde synthase: gcl (TUE45_06824).
* (4R)-4-Hydroxy-2-oxoglutarate <=> L-erythro-4-Hydroxyglutamate. L-erythro-4-Hydroxyglutamate + 2-Oxoglutarate <=> (4R)-4-Hydroxy-2-oxoglutarate + L-Glutamate (R05052, EC 2.6.1.1). Catalysed by aspartate aminotransferase: TUE45_05187, TUE45_06905.
* L-erythro-4-Hydroxyglutamate <=> L-1-Pyrroline-3-hydroxy-5-carboxylate. L-1-Pyrroline-3-hydroxy-5-carboxylate + NAD+ + 2 H2O <=> L-erythro-4-Hydroxyglutamate + NADH + H+ (R04444, EC 1.2.1.88). Catalysed by 1-pyrroline-5-carboxylate dehydrogenase: rocA1.
* L-erythro-4-Hydroxyglutamate <=> L-1-Pyrroline-3-hydroxy-5-carboxylate. L-1-Pyrroline-3-hydroxy-5-carboxylate + NADP+ + 2 H2O <=> L-erythro-4-Hydroxyglutamate + NADPH + H+ (R04445, EC 1.2.1.88). Catalysed by 1-pyrroline-5-carboxylate dehydrogenase: rocA1.
* L-erythro-4-Hydroxyglutamate <=> L-4-Hydroxyglutamate semialdehyde. L-erythro-4-Hydroxyglutamate + NADH + H+ <=> L-4-Hydroxyglutamate semialdehyde + NAD+ + H2O (R05051, EC 1.2.1.88). Catalysed by 1-pyrroline-5-carboxylate dehydrogenase: rocA1.
* Glyoxylate <=> Glycolate. Glycolate + Acceptor <=> Glyoxylate + Reduced acceptor (R00476, EC 1.1.99.14). Catalysed by glycolate dehydrogenase FAD-linked subunit: TUE45_03517.
* Hydroxypyruvate <=> 2-Hydroxy-3-oxopropanoate (R01394, EC 5.3.1.22). Catalysed by hydroxypyruvate isomerase: hyi (TUE45_06829).
* Glycine <=> L-2-Amino-3-oxobutanoic acid. Acetyl-CoA + Glycine <=> CoA + L-2-Amino-3-oxobutanoic acid (R00371, EC 2.3.1.29). Catalysed by glycine C-acetyltransferase: kbl (TUE45_07331).
* Glycine <=> L-Threonine. L-Threonine <=> Glycine + Acetaldehyde (R00751, EC 4.1.2.48). Catalysed by threonine aldolase: ltaE_1 (TUE45_01444).
* L-Threonine <=> L-2-Amino-3-oxobutanoic acid. L-Threonine + NAD+ <=> L-2-Amino-3-oxobutanoic acid + NADH + H+ (R01465, EC 1.1.1.103). Catalysed by threonine 3-dehydrogenase: tdh (TUE45_07330).
* Ammonia <=> Carbamoyl phosphate. ATP + Ammonia + HCO3- <=> ADP + Carbamoyl phosphate + H2O (R00150, EC 2.7.2.2). Catalysed by carbamate kinase: arcC1 (TUE45_pSRc_0072).
* alpha-Aminopropiononitrile <=> Alanine. alpha-Aminopropiononitrile + 2 H2O <=> Alanine + Ammonia (R03542, EC 3.5.5.1). Catalysed by nitrilase: TUE45_00582.
* gamma-Amino-gamma-cyanobutanoate <=> Glutamate. gamma-Amino-gamma-cyanobutanoate + 2 H2O <=> Glutamate + Ammonia (R01887, EC 3.5.5.1). Catalysed by nitrilase: TUE45_00582.
* (S)-Lactate <=> Acetate. (S)-Lactate + Oxygen <=> Acetate + CO2 + H2O (R00319, EC 1.13.12.4). Catalysed by lactate 2-monooxygenase: TUE45_00333.
* Acetate <=> Acetyl-CoA. ATP + Acetate + CoA <=> ADP + Acetyl-CoA + Orthophosphate (R00229, EC 6.2.1.13). Catalysed by acetate---CoA ligase (ADP-forming): TUE45_04286.
* Acetate <=> Acetyl adenylate. ATP + Acetate <=> Diphosphate + Acetyl adenylate (R00316, EC 6.2.1.1). Catalysed by acetyl-CoA synthetase: acsA_2, acsA_3, acsA.
* Acetyl adenylate <=> Acetyl-CoA. Acetyl adenylate + CoA <=> AMP + Acetyl-CoA (R00236, EC 6.2.1.1). Catalysed by acetyl-CoA synthetase: acsA_2, acsA_3, acsA.
* Acetaldehyde <=> Acetate. Acetaldehyde + NAD+ + H2O <=> Acetate + NADH + H+ (R00710, EC 1.2.1.3). Catalysed by aldehyde dehydrogenase (NAD+): alkH, TUE45_02170, geoB_1, yfmT, aldA.
* Acetaldehyde <=> Acetate. Acetaldehyde + NADP+ + H2O <=> Acetate + NADPH + H+ (R00711, EC 1.2.1.5, 1.2.1.-). Catalysed by aldehyde dehydrogenase (NAD(P)+): TUE45_pSRTUE45c_0442; aldehyde dehydrogenase: thcA (TUE45_01535).
* Acetyl phosphate <=> Acetate. Acetyl phosphate + H2O <=> Acetate + Orthophosphate (R00317, EC 3.6.1.7). Catalysed by acylphosphatase: acyP (TUE45_06100).
* Pyruvate <=> Acetyl-CoA. Acetyl-CoA + Formate <=> CoA + Pyruvate (R00212, EC 2.3.1.54). Catalysed by formate C-acetyltransferase: pflB (TUE45_pSRc_0081).
* Pyruvate <=> (R)-Lactate. (R)-Lactate + NAD+ <=> Pyruvate + NADH + H+ (R00704, EC 1.1.1.28). Catalysed by D-lactate dehydrogenase: ldhA (TUE45_pSRc_0514).
* Pyruvate <=> L-Cysteine. L-Cysteine + H2O <=> Hydrogen sulfide + Pyruvate + Ammonia (R00782, EC 4.4.1.1, 4.4.1.13). Catalysed by cystathionine gamma-lyase: metB_2, mccB; cysteine-S-conjugate beta-lyase: patB.
* L-Cystine <=> Thiocysteine. L-Cystine + H2O <=> Pyruvate + Ammonia + Thiocysteine (R02408, EC 4.4.1.1, 4.4.1.13). Catalysed by cystathionine gamma-lyase: metB_2, mccB; cysteine-S-conjugate beta-lyase: patB.
* L-Cysteate <=> 3-Sulfopyruvate. L-Cysteate + 2-Oxoglutarate <=> 3-Sulfopyruvate + L-Glutamate (R02433, EC 2.6.1.1). Catalysed by aspartate aminotransferase: TUE45_05187, TUE45_06905.
* L-Cysteate <=> Pyruvate. L-Cysteate + H2O <=> Pyruvate + HSO3- + Ammonia (R07634, EC 4.4.1.25). Catalysed by L-cysteate sulfo-lyase: dcyD (TUE45_00250).
* D-Alanine <=> D-Alanyl-D-alanine. ATP + 2 D-Alanine <=> ADP + Orthophosphate + D-Alanyl-D-alanine (R01150, EC 6.3.2.4). Catalysed by D-alanine-D-alanine ligase: ddl (TUE45_06078).
* Pyruvate <=> Mercaptopyruvate. Mercaptopyruvate + Thioredoxin <=> Hydrogen sulfide + Pyruvate + Thioredoxin disulfide (R03105, EC 2.8.1.2). Catalysed by thiosulfate/3-mercaptopyruvate sulfurtransferase: TUE45_04712, sseA (TUE45_06363).
* Pyruvate <=> Acetate. Pyruvate + Ubiquinone + H2O <=> Acetate + Ubiquinol + CO2 (R03145, EC 1.2.5.1). Catalysed by pyruvate dehydrogenase (quinone): poxB_1 (TUE45_00662), poxB_2 (TUE45_06793), ydaP (TUE45_07119).
* 3-Sulfinylpyruvate <=> 3-Sulfino-L-alanine. 3-Sulfino-L-alanine + 2-Oxoglutarate <=> 3-Sulfinylpyruvate + L-Glutamate (R02619, EC 2.6.1.1). Catalysed by aspartate aminotransferase: TUE45_05187, TUE45_06905.
* L-Cysteine + [Enzyme]-cysteine <=> [Enzyme]-S-sulfanylcysteine. [Enzyme]-cysteine + L-Cysteine <=> [Enzyme]-S-sulfanylcysteine + L-Alanine (R07460, EC 2.8.1.7). Catalysed by cysteine desulfurase: iscS_1 (TUE45_02684), iscS_2 (TUE45_05983).
* 3-Sulfino-L-alanine <=> Hypotaurine. 3-Sulfino-L-alanine <=> Hypotaurine + CO2 (R02466, EC 4.1.1.15). Catalysed by glutamate decarboxylase: gadB.
* Taurine <=> L-Cysteate. L-Cysteate <=> Taurine + CO2 (R01682, EC 4.1.1.15). Catalysed by glutamate decarboxylase: gadB.
* Taurine <=> Sulfoacetaldehyde. Taurine + 2-Oxoglutarate <=> Sulfoacetaldehyde + L-Glutamate (R01684, EC 2.6.1.55). Catalysed by taurine---2-oxoglutarate transaminase: davT_1.
* Mercaptopyruvate <=> L-Cysteine. L-Cysteine + 2-Oxoglutarate <=> Mercaptopyruvate + Glutamate (R00896, EC 2.6.1.1). Catalysed by aspartate aminotransferase: TUE45_05187, TUE45_06905.
* Phosphoenolpyruvate <=> Pyruvate. Nucleoside triphosphate + Pyruvate <=> NDP + Phosphoenolpyruvate (R02320, EC 2.7.1.40). Catalysed by pyruvate kinase: pyk_1, pyk_2.
* Phosphoenolpyruvate <=> Enolpyruvoyl-2-diphospho-5'-guanosine. Phosphoenolpyruvate + GTP <=> Enolpyruvoyl-2-diphospho-5'-guanosine + Diphosphate (R12646, EC 2.7.7.105). Catalysed by 2-phospho-L-lactate/phosphoenolpyruvate guanylyltransferase: cofC_2.
* Enolpyruvoyl-2-diphospho-5'-guanosine <=> Dehydro coenzyme F420-0. Enolpyruvoyl-2-diphospho-5'-guanosine + 7,8-Didemethyl-8-hydroxy-5-deazariboflavin <=> GMP + Dehydro coenzyme F420-0 (R12648, EC 2.7.8.28). Catalysed by LPPG:FO 2-phospho-L-lactate transferase: cofD.
* Dehydro coenzyme F420-0 <=> Coenzyme F420-0. Coenzyme F420-0 + FMN <=> Dehydro coenzyme F420-0 + Reduced FMN (R12720, EC 1.3.8.17). Catalysed by dehydro coenzyme F420 reductase / coenzyme F420-0:L-glutamate ligase / coenzyme F420-1:gamma-L-glutamate ligase: fbiB.
* Oxaloacetate <=> L-Aspartate. L-Aspartate + H2O + Oxygen <=> Oxaloacetate + Ammonia + Hydrogen peroxide (R00357, EC 1.4.3.16). Catalysed by L-aspartate oxidase: nadB.
* 2-Oxoglutarate <=> Succinyl-CoA. 2-Oxoglutarate + CoA + NAD+ <=> Succinyl-CoA + CO2 + NADH + H+ (R08549, EC 1.2.1.105). Catalysed by dihydrolipoyl dehydrogenase: pdhD, lpd; multifunctional 2-oxoglutarate metabolism enzyme: kgd.
* D-Glutamate <=> D-Glutamine. D-Glutamine + H2O <=> D-Glutamate + Ammonia (R01579, EC 3.5.1.2). Catalysed by glutaminase: glsA; phosphoribosylformylglycinamidine synthase subunit PurQ / glutaminase: purQ.
* (3S)-Citramalyl-CoA <=> (S)-2-Methylmalate. Succinyl-CoA + (S)-2-Methylmalate <=> Succinate + (3S)-Citramalyl-CoA (R03154, EC 2.8.3.22). Catalysed by itaconate CoA-transferase: frc_1 (TUE45_02185), frc (TUE45_pSRc_0213).
* trans,trans-Farnesyl diphosphate <=> (1E,4S,5E,7R)-Germacra-1(10),5-dien-11-ol. trans,trans-Farnesyl diphosphate + H2O <=> (1E,4S,5E,7R)-Germacra-1(10),5-dien-11-ol + Diphosphate (R07647, EC 4.2.3.22). Catalysed by germacradienol/geosmin synthase: cyc2 (TUE45_06695).
* 5'-Methylthioadenosine <=> 5'-S-Methyl-5'-thioinosine. 5'-Methylthioadenosine + H2O <=> 5'-S-Methyl-5'-thioinosine + Ammonia (R09660, EC 3.5.4.31). Catalysed by 5-methylthioadenosine/S-adenosylhomocysteine deaminase: mtaD (TUE45_02489).
* 2-Methylpropanoyl-CoA <=> 2-Methylprop-2-enoyl-CoA. 2-Methylpropanoyl-CoA + Acceptor <=> 2-Methylprop-2-enoyl-CoA + Reduced acceptor (R02661, EC 1.3.8.5, 1.3.8.7). Catalysed by acyl-CoA dehydrogenase: mmgC_1, bbsG, acdA_10, mmgC, TUE45_pSRTUE45c_0573; short-chain 2-methylacyl-CoA dehydrogenase: mmgC_7 (TUE45_03394).
* 2-Methylprop-2-enoyl-CoA <=> (S)-3-Hydroxyisobutyryl-CoA. 2-Methylprop-2-enoyl-CoA + H2O <=> (S)-3-Hydroxyisobutyryl-CoA (R04224, EC 4.2.1.17). Catalysed by enoyl-CoA hydratase: echA8_2; 3-hydroxyacyl-CoA dehydrogenase / enoyl-CoA hydratase / 3-hydroxybutyryl-CoA epimerase: fadJ_2.
* (S)-3-Hydroxyisobutyrate <=> (S)-Methylmalonate semialdehyde. (S)-3-Hydroxyisobutyrate + NAD+ <=> (S)-Methylmalonate semialdehyde + NADH + H+ (R05066, EC 1.1.1.31). Catalysed by 3-hydroxyisobutyrate dehydrogenase: garR_1 (TUE45_01153), glxR_2 (TUE45_07199), garR (TUE45_pSRc_0374).
* (S)-Methylmalonate semialdehyde <=> Propanoyl-CoA. (S)-Methylmalonate semialdehyde + CoA + NAD+ <=> Propanoyl-CoA + CO2 + NADH + H+ (R00935, EC 1.2.1.27). Catalysed by malonate-semialdehyde dehydrogenase (acetylating) / methylmalonate-semialdehyde dehydrogenase: mmsA.
* (S)-Methylmalonate semialdehyde <=> Methylmalonate. (S)-Methylmalonate semialdehyde + NAD+ + H2O <=> Methylmalonate + NADH + H+ (R03869, EC 1.2.1.3). Catalysed by aldehyde dehydrogenase (NAD+): alkH, TUE45_02170, geoB_1, yfmT, aldA.
* (S)-Methylmalonate semialdehyde <=> L-3-Aminoisobutanoate. L-3-Aminoisobutanoate + 2-Oxoglutarate <=> (S)-Methylmalonate semialdehyde + L-Glutamate (R04188, EC 2.6.1.22). Catalysed by 4-aminobutyrate aminotransferase / (S)-3-amino-2-methylpropionate transaminase / 5-aminovalerate transaminase: gabT.
* 2-Methylpropanoyl-CoA <=> [Dihydrolipoyllysine-residue (2-methylpropanoyl)transferase] S-(2-methylpropanoyl)dihydrolipoyllysine. 2-Methylpropanoyl-CoA + Enzyme N6-(dihydrolipoyl)lysine <=> CoA + [Dihydrolipoyllysine-residue (2-methylpropanoyl)transferase] S-(2-methylpropanoyl)dihydrolipoyllysine (R02662, EC 2.3.1.168). Catalysed by 2-oxoisovalerate dehydrogenase E2 component (dihydrolipoyl transacylase): bkdB_2, pdhC.
* Phenylpyruvate <=> 2-Hydroxyphenylacetate. Phenylpyruvate + Oxygen <=> 2-Hydroxyphenylacetate + CO2 (R01372, EC 1.13.11.27). Catalysed by 4-hydroxyphenylpyruvate dioxygenase: hpd.
* 2-Phenylacetamide <=> Phenylacetic acid. 2-Phenylacetamide + H2O <=> Phenylacetic acid + Ammonia (R02540, EC 3.5.1.4). Catalysed by amidase: aam_1 (TUE45_00145), gatA_1 (TUE45_00200), gatA_3 (TUE45_06425), nylA (TUE45_06950).
* Phenylacetic acid <=> Phenylacetaldehyde. Phenylacetaldehyde + NAD+ + H2O <=> Phenylacetic acid + NADH + H+ (R02536, EC 1.2.1.5). Catalysed by aldehyde dehydrogenase (NAD(P)+): TUE45_pSRTUE45c_0442.
* Phenylacetic acid <=> Phenylacetaldehyde. Phenylacetaldehyde + NADP+ + H2O <=> Phenylacetic acid + NADPH + H+ (R02537, EC 1.2.1.5). Catalysed by aldehyde dehydrogenase (NAD(P)+): TUE45_pSRTUE45c_0442.
* Maleylpyruvate <=> 3-Fumarylpyruvate (R03868, EC 5.2.1.4). Catalysed by maleylpyruvate isomerase: TUE45_02455.
* L-Phenylalanine <=> 2-Phenylacetamide. L-Phenylalanine + Oxygen <=> 2-Phenylacetamide + CO2 (R00698, EC 1.11.1.21). Catalysed by catalase-peroxidase: katG (TUE45_00516).
* L-Phenylalanine <=> L-Tyrosine. Tetrahydrobiopterin + L-Phenylalanine + Oxygen <=> Dihydrobiopterin + L-Tyrosine + H2O (R01795, EC 1.14.16.1). Catalysed by phenylalanine-4-hydroxylase: phhA (TUE45_01125).
* L-Tyrosine + 3,4-Dihydroxy-L-phenylalanine <=> Dopaquinone. 3,4-Dihydroxy-L-phenylalanine + L-Tyrosine + Oxygen <=> Dopaquinone + 3,4-Dihydroxy-L-phenylalanine + H2O (R02078, EC 1.14.18.1). Catalysed by tyrosinase: melC2_1, melC2_2.
* 3-(4-Hydroxyphenyl)pyruvate <=> (S)-4-Hydroxymandelate. 3-(4-Hydroxyphenyl)pyruvate + Oxygen <=> (S)-4-Hydroxymandelate + CO2 (R06632, EC 1.13.11.46). Catalysed by 4-hydroxymandelate synthase: TUE45_06938.
* (S)-4-Hydroxymandelate <=> 4-Hydroxyphenylglyoxylate. (S)-4-Hydroxymandelate + Oxygen <=> 4-Hydroxyphenylglyoxylate + Hydrogen peroxide (R06633, EC 1.1.3.46). Catalysed by 4-hydroxymandelate oxidase: TUE45_pSRTUE45c_0230 (TUE45_pSRc_0230).
* 4-Hydroxyphenylacetaldehyde <=> 4-Hydroxyphenylacetate. 4-Hydroxyphenylacetaldehyde + NAD+ + H2O <=> 4-Hydroxyphenylacetate + NADH + H+ (R02695, EC 1.2.1.5). Catalysed by aldehyde dehydrogenase (NAD(P)+): TUE45_pSRTUE45c_0442.
* 4-Hydroxyphenylacetaldehyde <=> 4-Hydroxyphenylacetate. 4-Hydroxyphenylacetaldehyde + NADP+ + H2O <=> 4-Hydroxyphenylacetate + NADPH + H+ (R02697, EC 1.2.1.5). Catalysed by aldehyde dehydrogenase (NAD(P)+): TUE45_pSRTUE45c_0442.
* Mandelonitrile <=> Prunasin. Prunasin + H2O <=> Mandelonitrile + D-Glucose (R02558, EC 3.2.1.21). Catalysed by beta-glucosidase: bglB (TUE45_02979), bglX_2 (TUE45_06037), xyl3A (TUE45_06183), bglX (TUE45_pSRc_0480); beta-glucosidase: bglA_2 (TUE45_03126), TUE45_03416, bglA_3 (TUE45_07175), bglA (TUE45_pSRc_0273).
* Prunasin <=> Amygdalin. Prunasin + D-Glucose <=> Amygdalin + H2O (R02985, EC 3.2.1.21). Catalysed by beta-glucosidase: bglB, bglX_2, xyl3A, bglX; beta-glucosidase: bglA_2, TUE45_03416, bglA_3, bglA.
* Quercetin <=> Isoquercitrin. Isoquercitrin + H2O <=> Quercetin + beta-D-Glucose (R13065, EC 3.2.1.21). Catalysed by beta-glucosidase: bglB, bglX_2, xyl3A, bglX; beta-glucosidase: bglA_2, TUE45_03416, bglA_3, bglA.
* 4-Coumaryl alcohol <=> p-Hydroxyphenyl lignin (R04007, EC 1.11.1.21). Catalysed by catalase-peroxidase: katG.
* Coniferyl alcohol <=> Guaiacyl lignin (R02596, EC 1.11.1.21). Catalysed by catalase-peroxidase: katG.
* Sinapyl alcohol <=> Syringyl lignin (R03919, EC 1.11.1.21). Catalysed by catalase-peroxidase: katG.
* Itaconate <=> Itaconyl-CoA. ATP + Itaconate + CoA <=> ADP + Orthophosphate + Itaconyl-CoA (R02404, EC 6.2.1.5). Catalysed by succinyl-CoA synthetase alpha subunit: sucD; succinyl-CoA synthetase beta subunit: sucC.
* Itaconate <=> Itaconyl-CoA. Succinyl-CoA + Itaconate <=> Succinate + Itaconyl-CoA (R02407, EC 2.8.3.-). Catalysed by itaconate CoA-transferase: frc_1, frc.
* 2-Deoxy-5-keto-D-gluconic acid 6-phosphate <=> 2-Deoxy-5-keto-D-gluconic acid. 2-Deoxy-5-keto-D-gluconic acid + ATP <=> 2-Deoxy-5-keto-D-gluconic acid 6-phosphate + ADP (R05661, EC 2.7.1.92). Catalysed by 5-dehydro-2-deoxygluconokinase: iolC (TUE45_03344).
* 6-Deoxy-5-ketofructose 1-phosphate <=> 2-Amino-3,7-dideoxy-D-threo-hept-6-ulosonic acid. L-Aspartate 4-semialdehyde + 6-Deoxy-5-ketofructose 1-phosphate <=> 2-Amino-3,7-dideoxy-D-threo-hept-6-ulosonic acid + Hydroxypyruvaldehyde phosphate (R08568, EC 2.2.1.10). Catalysed by fructose-bisphosphate aldolase / 2-amino-3,7-dideoxy-D-threo-hept-6-ulosonate synthase: lsrF.
* D-Fructose 6-phosphate <=> D-Fructose 1,6-bisphosphate. Diphosphate + D-Fructose 6-phosphate <=> Orthophosphate + D-Fructose 1,6-bisphosphate (R00764, EC 2.7.1.90). Catalysed by ATP-dependent phosphofructokinase / diphosphate-dependent phosphofructokinase: pfp, pfkA1, pfkA.
* D-Ribulose 5-phosphate <=> D-Ribitol 5-phosphate. D-Ribitol 5-phosphate + NADP+ <=> D-Ribulose 5-phosphate + NADPH + H+ (R01525, EC 1.1.1.405). Catalysed by ribitol-5-phosphate 2-dehydrogenase (NADP+) / D-ribitol-5-phosphate cytidylyltransferase: ispD1.
* D-Ribulose 5-phosphate <=> D-Ribulose. ATP + D-Ribulose <=> ADP + D-Ribulose 5-phosphate (R01526, EC 2.7.1.47). Catalysed by D-ribulokinase: xylB_1 (TUE45_01263).
* GTP <=> Guanosine 3'-diphosphate 5'-triphosphate. ATP + GTP <=> AMP + Guanosine 3'-diphosphate 5'-triphosphate (R00429, EC 2.7.6.5). Catalysed by GTP diphosphokinase / guanosine-3',5'-bis(diphosphate) 3'-diphosphatase: relA_1 (TUE45_01916), relA_2 (TUE45_06308).
* Guanosine 3'-diphosphate 5'-triphosphate <=> Guanosine 3',5'-bis(diphosphate). Guanosine 3'-diphosphate 5'-triphosphate + H2O <=> Guanosine 3',5'-bis(diphosphate) + Orthophosphate (R03409, EC 3.6.1.11, 3.6.1.40). Catalysed by exopolyphosphatase / guanosine-5'-triphosphate,3'-diphosphate pyrophosphatase: ppx_1 (TUE45_00495), gppA (TUE45_04567), ppx_2 (TUE45_04956).
* Guanosine 3',5'-bis(diphosphate) <=> GDP. Guanosine 3',5'-bis(diphosphate) + H2O <=> GDP + Diphosphate (R00336, EC 3.1.7.2). Catalysed by GTP diphosphokinase / guanosine-3',5'-bis(diphosphate) 3'-diphosphatase: relA_1, relA_2.
* GDP <=> GTP. GTP + Pyruvate <=> GDP + Phosphoenolpyruvate (R00430, EC 2.7.1.40). Catalysed by pyruvate kinase: pyk_1, pyk_2.
* GTP <=> 3',5'-Cyclic GMP. GTP <=> 3',5'-Cyclic GMP + Diphosphate (R00434, EC 4.6.1.1). Catalysed by adenylate cyclase: TUE45_05472.
* Guanine <=> GMP. GMP + Diphosphate <=> Guanine + 5-Phospho-alpha-D-ribose 1-diphosphate (R01229, EC 2.4.2.8). Catalysed by hypoxanthine phosphoribosyltransferase: hpt (TUE45_04906).
* Xanthine <=> Xanthosine 5'-phosphate. Xanthosine 5'-phosphate + Diphosphate <=> Xanthine + 5-Phospho-alpha-D-ribose 1-diphosphate (R02142, EC 2.4.2.8). Catalysed by hypoxanthine phosphoribosyltransferase: hpt.
* Xanthosine 5'-phosphate <=> Xanthosine. Xanthosine 5'-phosphate + H2O <=> Xanthosine + Orthophosphate (R02719, EC 3.1.3.5). Catalysed by 5'-nucleotidase: yhcR; 5'-nucleotidase: nagD.
* Xanthosine <=> Xanthine. Xanthosine + Orthophosphate <=> Xanthine + alpha-D-Ribose 1-phosphate (R02297, EC 2.4.2.1). Catalysed by purine-nucleoside phosphorylase: punA.
* dGTP <=> dGMP. dGTP + H2O <=> dGMP + Diphosphate (R01855, EC 3.6.1.-). Catalysed by XTP/dITP diphosphohydrolase: rdgB (TUE45_03483).
* dGTP <=> Deoxyguanosine. dGTP + H2O <=> Deoxyguanosine + Triphosphate (R01856, EC 3.1.5.1). Catalysed by dGTPase: dgt (TUE45_03066).
* Deoxyguanosine <=> dGMP. dGMP + H2O <=> Deoxyguanosine + Orthophosphate (R01968, EC 3.1.3.5). Catalysed by 5'-nucleotidase: yhcR; 5'-nucleotidase: nagD.
* Deoxyguanosine <=> Guanine. Deoxyguanosine + Orthophosphate <=> Guanine + 2-Deoxy-D-ribose 1-phosphate (R01969, EC 2.4.2.1). Catalysed by purine-nucleoside phosphorylase: punA.
* Tetrahydrofolate <=> 10-Formyltetrahydrofolate. 10-Formyltetrahydrofolate + H2O <=> Formate + Tetrahydrofolate (R00944, EC 3.5.1.10). Catalysed by formyltetrahydrofolate deformylase: purU (TUE45_04266).
* Folinic acid <=> 5,10-Methenyltetrahydrofolate. ATP + Folinic acid + H+ <=> ADP + Orthophosphate + 5,10-Methenyltetrahydrofolate (R02301, EC 6.3.3.2). Catalysed by 5-formyltetrahydrofolate cyclo-ligase: TUE45_04470.
* Tetrahydrofolate <=> 10-Formyltetrahydrofolate. L-Methionyl-tRNA + 10-Formyltetrahydrofolate <=> Tetrahydrofolate + N-Formylmethionyl-tRNA (R03940, EC 2.1.2.9). Catalysed by methionyl-tRNA formyltransferase: fmt_2 (TUE45_01877).
* Tetrahydrofolate <=> 5,10-Methenyltetrahydrofolate. 5'-Phosphoribosylglycinamide + 5,10-Methenyltetrahydrofolate + H2O <=> 5'-Phosphoribosyl-N-formylglycinamide + Tetrahydrofolate (R04326, EC 2.1.2.2). Catalysed by phosphoribosylglycinamide formyltransferase 1: purN.
* Thiosulfate <=> Sulfite. Thiosulfate + Cyanide ion <=> Sulfite + Thiocyanate (R01931, EC 2.8.1.1). Catalysed by thiosulfate/3-mercaptopyruvate sulfurtransferase: TUE45_04712, sseA.
* Adenylyl sulfate <=> P1,P4-Bis(5'-adenosyl)tetraphosphate. Adenylyl sulfate + ATP <=> Sulfate + P1,P4-Bis(5'-adenosyl)tetraphosphate (R01618, EC 2.7.7.53). Catalysed by ATP adenylyltransferase: TUE45_01937.
* AMP <=> Adenosine. ATP + Adenosine <=> ADP + AMP (R00185, EC 2.7.1.20). Catalysed by adenosine kinase: adoK (TUE45_02685).
* Adenosine <=> Adenine. Adenosine + Orthophosphate <=> Adenine + alpha-D-Ribose 1-phosphate (R01561, EC 2.4.2.1). Catalysed by purine-nucleoside phosphorylase: punA; purine-nucleoside/S-methyl-5'-thioadenosine phosphorylase / adenosine deaminase: yfiH.
* AMP <=> Adenine. AMP + Diphosphate <=> Adenine + 5-Phospho-alpha-D-ribose 1-diphosphate (R00190, EC 2.4.2.7). Catalysed by adenine phosphoribosyltransferase: apt (TUE45_01917).
* P1,P4-Bis(5'-adenosyl)tetraphosphate <=> ADP. ADP + ATP <=> Orthophosphate + P1,P4-Bis(5'-adenosyl)tetraphosphate (R00126, EC 2.7.7.53). Catalysed by ATP adenylyltransferase: TUE45_01937.
* ATP <=> 3',5'-Cyclic AMP. ATP <=> 3',5'-Cyclic AMP + Diphosphate (R00089, EC 4.6.1.1). Catalysed by adenylate cyclase: TUE45_05472.
* dATP <=> dADP. dATP + Pyruvate <=> dADP + Phosphoenolpyruvate (R01138, EC 2.7.1.40). Catalysed by pyruvate kinase: pyk_1, pyk_2.
* dADP <=> dAMP. ATP + dAMP <=> ADP + dADP (R01547, EC 2.7.4.3). Catalysed by adenylate kinase: adk.
* dAMP <=> Deoxyadenosine. dAMP + H2O <=> Deoxyadenosine + Orthophosphate (R02088, EC 3.1.3.5). Catalysed by 5'-nucleotidase: yhcR; 5'-nucleotidase: nagD.
* Deoxyadenosine <=> Deoxyinosine. Deoxyadenosine + H2O <=> Deoxyinosine + Ammonia (R02556, EC 3.5.4.4). Catalysed by adenosine deaminase: TUE45_00741, TUE45_00950, TUE45_05186, TUE45_05444.
* Deoxyadenosine <=> Adenine. Deoxyadenosine + Orthophosphate <=> Adenine + 2-Deoxy-D-ribose 1-phosphate (R02557, EC 2.4.2.1). Catalysed by purine-nucleoside phosphorylase: punA.
* Sulfite <=> Hydrogen sulfide. Sulfite + 3 NADH + 3 H+ <=> Hydrogen sulfide + 3 NAD+ + 3 H2O (R10146). Catalysed by anaerobic sulfite reductase subunit B: asrB.
* Methanesulfonic acid <=> Sulfite. Methanesulfonic acid + Reduced FMN + Oxygen <=> FMN + Sulfite + H2O + Formaldehyde (R10206, EC 1.14.14.34, 1.14.14.5). Catalysed by FMN reductase: TUE45_05016; alkanesulfonate monooxygenase: msuD (TUE45_00957), ssuD (TUE45_pSRc_0100).

This pathway is Metabolic pathways - Streptomyces reticuli.
KEGG pathway srw01100
